Pathway: Sulfur metabolism - Salmonella enterica subsp. enterica serovar Pullorum
KEGG pathway seep00920
Organism: Salmonella enterica subsp. enterica serovar Pullorum (Prokaryotes > Bacteria > Enterobacteria > Salmonella)
The steps and any description are KEGG's general ones. This genome's genes are matched to them by orthology.
Class: Metabolism > Energy metabolism

Sulfur is an essential element for life and the metabolism of organic sulfur compounds plays an important role in the global sulfur cycle. Sulfur occurs in various oxidation states ranging from +6 in sulfate to -2 in sulfide (H2S). Sulfate reduction can occur in both an energy consuming assimilatory pathway and an energy producing dissimilatory pathway. The assimilatory pathway, which is found in a wide range of organisms, produces reduced sulfur compounds for the biosynthesis of S-containing amino acids and does not lead to direct excretion of sulfide. In the dissimilatory pathway, which is restricted to obligatory anaerobic bacterial and archaeal lineages, sulfate (or sulfur) is the terminal electron acceptor of the respiratory chain producing large quantities of inorganic sulfide. Both pathways start from the activation of sulfate by reaction with ATP to form adenylyl sulfate (APS). In the assimilatory pathway APS is converted to 3'-phosphoadenylyl sulfate (PAPS) and then reduced to sulfite, and sulfite is further reduced to sulfide by the assimilatory sulfite reductase. In the dissimilatory pathway APS is directly reduced to sulfite, and sulfite is further reduced to sulfide by the dissimilatory sulfite reductase. The capacity for oxidation of sulfur is quite widespread among bacteria and archaea, comprising phototrophs and chemolithoautotrophs. The SOX (sulfur-oxidation) system is a well-known sulfur oxidation pathway and is found in both photosynthetic and non-photosynthetic sulfur-oxidizing bacteria. Green sulfur bacteria and purple sulfur bacteria carry out anoxygenic photosynthesis with reduced sulfur compounds such as sulfide and elemental sulfur, as well as thiosulfate (in some species with the SOX system), as the electron donor for photoautotrophic growth. In some chemolithoautotrophic sulfur oxidizers (such as Thiobacillus denitrificans), it has been suggested that dissimilatory sulfur reduction enzymes operate in the reverse direction, forming a sulfur oxidation pathway from sulfite to APS and then to sulfate.

Cysteine biosynthesis, serine => cysteine (module M00021, complete in this genome):
1. L-Serine => O-Acetyl-L-serine. L-Serine + Acetyl-CoA <=> O-Acetyl-L-serine + CoA (R00586, EC 2.3.1.30). Catalysed by serine O-acetyltransferase: cysE (I137_18545).
2. O-Acetyl-L-serine + Hydrogen sulfide => L-Cysteine. O-Acetyl-L-serine + Hydrogen sulfide <=> L-Cysteine + Acetate (R00897, EC 2.5.1.47). Catalysed by cysteine synthase: I137_02045, I137_11415.

Assimilatory sulfate reduction, sulfate => H2S (module M00176, partly present):
1. Sulfate <=> Adenylyl sulfate. ATP + Sulfate <=> Diphosphate + Adenylyl sulfate (R00529, EC 2.7.7.4). Catalysed by sulfate adenylyltransferase subunit 1: cysN (I137_13970).
2. Adenylyl sulfate => 3'-Phosphoadenylyl sulfate. ATP + Adenylyl sulfate <=> ADP + 3'-Phosphoadenylyl sulfate (R00509, EC 2.7.1.25). Catalysed by adenylylsulfate kinase: I137_13965.
3. 3'-Phosphoadenylyl sulfate => Sulfite. Thioredoxin + 3'-Phosphoadenylyl sulfate <=> Thioredoxin disulfide + Sulfite + Adenosine 3',5'-bisphosphate (R02021, EC 1.8.4.8). Catalysed by phosphoadenosine phosphosulfate reductase: I137_14025.
4. Sulfite <=> Hydrogen sulfide. Hydrogen sulfide + 3 NADP+ + 3 H2O <=> Sulfite + 3 NADPH + 3 H+ (R00858, EC 1.8.1.2). Catalysed by sulfite reductase (NADPH) flavoprotein alpha-component: cysJ (I137_14035); sulfite reductase (NADPH) hemoprotein beta-component: I137_14030; anaerobic sulfite reductase subunit C: I137_01490.

Further reactions:
* 3'-Phosphoadenylyl sulfate => Adenylyl sulfate. 3'-Phosphoadenylyl sulfate + H2O <=> Adenylyl sulfate + Orthophosphate (R00508, EC 3.1.3.7). Catalysed by 3'(2'), 5'-bisphosphate nucleotidase: I137_21055.
* Sulfite <=> Hydrogen sulfide. Sulfite + 3 NADH + 3 H+ <=> Hydrogen sulfide + 3 NAD+ + 3 H2O (R10146). Catalysed by anaerobic sulfite reductase subunit C: I137_01490.
* O-Succinyl-L-homoserine + Hydrogen sulfide => Succinate + L-Homocysteine. O-Succinyl-L-homoserine + Hydrogen sulfide <=> L-Homocysteine + Succinate (R01288, EC 2.5.1.48). Catalysed by cystathionine gamma-synthase: I137_17120.
* Dimethyl sulfoxide => Dimethyl sulfide. Dimethyl sulfide + Menaquinone + H2O <=> Dimethyl sulfoxide + Menaquinol (R09501, EC 1.8.5.3). Catalysed by anaerobic dimethyl sulfoxide reductase subunit B: I137_06080, I137_09285, I137_20575; anaerobic dimethyl sulfoxide reductase subunit C: I137_09280, I137_20580.
* Thiosulfate => Sulfite. Thiosulfate + Cyanide ion <=> Sulfite + Thiocyanate (R01931, EC 2.8.1.1). Catalysed by thiosulfate/3-mercaptopyruvate sulfurtransferase: I137_01565; thiosulfate sulfurtransferase: I137_19390.
* Thiosulfate <=> Hydrogen sulfide + Sulfite. Thiosulfate + Menaquinol <=> Sulfite + Hydrogen sulfide + Menaquinone (R10149, EC 1.8.5.5). Catalysed by thiosulfate reductase cytochrome b subunit: I137_03770.
* Tetrathionate => Thiosulfate. Tetrathionate + 2 e- <=> 2 Thiosulfate (R10150). Catalysed by tetrathionate reductase subunit A: I137_05525.
* L-Homoserine => O-Succinyl-L-homoserine. Succinyl-CoA + L-Homoserine <=> CoA + O-Succinyl-L-homoserine (R01777, EC 2.3.1.46). Catalysed by homoserine O-succinyltransferase/O-acetyltransferase: I137_20045.

Other genes on the map:
* I137_01970: thiosulfate transporter subunit [K02048]
* cysW (I137_01980): sulfate/thiosulfate transporter permease subunit [K02047]
* I137_01985: sulfate ABC transporter ATP-binding protein [K02045; EC 7.3.2.3]

Modules complete in this genome:
* Cysteine biosynthesis, serine => cysteine (M00021)
